2702.165 (emmamglass/bacterialvaginosis_interactions): Exchange and demand reactions
Organism: Gardnerella vaginalis
68 reactions.

Boundary reactions, extracellular, both ways: L-met-L-ala; K+; L-Cystine; Dethiobiotin; Selenocysteine; Supraene; Cl-; Mn2+; Tetradecenoyl-CoA; L-ala-L-his; L-Prolinylglycine; L-ala-L-gln; L-Malate; Citrate; fructoselysine; Mg; Farnesylfarnesylgeraniol; Cellotetraose; 3MOP; tetracosanoate; Ca2+; 3-Methyl-2-oxobutanoate; Farnesyldiphosphate; dAMP; Na+; TPP; Ala-Ala; L-alanine-D-glutamate-meso-2,6-diaminoheptanedioate-D-alanine; Oxaloacetate; Sphinganine 1-phosphate; Co3+; Malonyl-CoA; Selenite; Tetrathionate; 5-Methyltetrahydrofolate; fe3; gly-L-asn; L-ala-L-leu; FADH2; UDP-N-acetylglucosamine; H2O; Sulfite; methymenaquinol 7; H+; L-Alanine; L-Arginine; L-Asparagine; L-Aspartate; L-Cysteine; L-Glutamine; L-Glutamate; Glycine; L-Histidine; L-Isoleucine; L-Leucine; L-Lysine; L-Methionine; L-Phenylalanine; L-Proline; L-Serine; L-Threonine; L-Tryptophan; L-Tyrosine; L-Valine; D-Glucose; Co2+; Fe2+.
Boundary reactions, cytosol, leaves the system: Biomass.